Roseibacterium-elongatum (paromita98/RECONSTRUCTION-OF-GENOME-SCALE-METABOLIC-MODEL): pyruvate decarboxylation to acetyl CoA
Organism: Roseicyclus elongatus
11 reactions and 8 genes.

1. pyruvate:NAD+ 2-oxidoreductase (CoA-acetylating) (rxn00154_c0), EC 1.8.1.4, 1.6.4.3
   Pyruvate + NAD + CoA → CO2 + NADH + Acetyl-CoA  (cytosol)
   Genes: NZ_CP004372_1_1569230_1570555 or NZ_CP004372_1_1677343_1678554 or NZ_CP004372_1_1679567_1680949 or NZ_CP004372_1_2497573_2498949
   KEGG R00209; MetaNetX MNXR102425

2. acetyl-CoA:enzyme N6-(dihydrolipoyl)lysine S-acetyltransferase (rxn01871_c0), EC 2.3.1.12
   Acetyl-CoA + Dihydrolipoamide ⇌ CoA + S-Acetyldihydrolipoamide  (cytosol)
   Genes: NZ_CP004372_1_1677343_1678554
   MetaNetX MNXR102430

3. 2-(alpha-Hydroxyethyl)thiamine diphosphate:lipoamide (rxn02342_c0), EC 1.2.4.1
   2-Hydroxyethyl-ThPP + Lipoamide ⇌ TPP + S-Acetyldihydrolipoamide  (cytosol)

4. pyruvate:thiamin diphosphate acetaldehydetransferase (decarboxylating) (rxn00011_c0), EC 2.2.1.6, 4.1.3.18
   H+ + Pyruvate + TPP → CO2 + 2-Hydroxyethyl-ThPP  (cytosol)
   Genes: NZ_CP004372_1_2994603_2996321
   KEGG R00014; MetaNetX MNXR102428

5. glycine synthase (rxn00908_c0), EC 1.4.4.2
   NAD + Glycine + Tetrahydrofolate → CO2 + NH3 + NADH + 5-10-Methylenetetrahydrofolate  (cytosol)
   Genes: NZ_CP004372_1_472160_469344 or NZ_CP004372_1_1569230_1570555 or NZ_CP004372_1_1679567_1680949 or NZ_CP004372_1_2497573_2498949 or NZ_CP004372_1_473796_472711
   KEGG R01221; MetaNetX MNXR100330

6. Dihydrolipoamide:NAD+ oxidoreductase (rxn01241_c0), EC 1.8.1.4, 1.6.4.3
   NAD + Dihydrolipoamide ⇌ H+ + NADH + Lipoamide  (cytosol)
   Genes: NZ_CP004372_1_1569230_1570555 or NZ_CP004372_1_1679567_1680949 or NZ_CP004372_1_2497573_2498949
   KEGG R01698; MetaNetX MNXR100066

7. pyruvate:[dihydrolipoyllysine-residue acetyltransferase]-lipoyllysine 2-oxidoreductase (decarboxylating, acceptor-acetylating) (rxn01242_c0), EC 1.2.4.1
   H+ + Pyruvate + Lipoamide → CO2 + S-Acetyldihydrolipoamide  (cytosol)

8. 2-oxoadipate dehydrogenase complex (rxn01418_c0), EC 1.2.4.2
   H+ + NAD + CoA + 2-Oxoadipate → CO2 + NADH + Glutaryl-CoA  (cytosol)
   Genes: NZ_CP004372_1_1674103_1677021 or NZ_CP004372_1_1569230_1570555 or NZ_CP004372_1_1677343_1678554 or NZ_CP004372_1_1679567_1680949 or NZ_CP004372_1_2497573_2498949
   KEGG R01933; MetaNetX MNXR94818

9. dihydrolipoylprotein:NAD+ oxidoreductase (rxn06493_c0), EC 1.8.1.4, 1.6.4.3
   NAD + Dihydrolipolprotein ⇌ H+ + NADH + Lipoylprotein  (cytosol)
   Genes: NZ_CP004372_1_1569230_1570555 or NZ_CP004372_1_1679567_1680949 or NZ_CP004372_1_2497573_2498949
   KEGG R03815; MetaNetX MNXR100069

10. 2-Oxoglutarate dehydrogenase complex (rxn08094_c0), EC 1.2.4.2
   NAD + 2-Oxoglutarate + CoA → CO2 + NADH + Succinyl-CoA  (cytosol)
   Genes: NZ_CP004372_1_1674103_1677021 or NZ_CP004372_1_1569230_1570555 or NZ_CP004372_1_1677343_1678554 or NZ_CP004372_1_1679567_1680949 or NZ_CP004372_1_2497573_2498949
   KEGG R08549; MetaNetX MNXR95655

11. enzyme N6-(dihydrolipoyl)lysine:NAD+ oxidoreductase (rxn15694_c0), EC 1.8.1.4, 1.6.4.3
   NAD + Dihydrolipoamide-E ⇌ H+ + NADH + Enzyme N6-(lipoyl)lysine  (cytosol)
   Genes: NZ_CP004372_1_1569230_1570555 or NZ_CP004372_1_1679567_1680949 or NZ_CP004372_1_2497573_2498949